# Cardiolipin Biosynthesis CL(18:0/18:2(9Z,12Z)/22:5(7Z,10Z,13Z,16Z,19Z)/20:4(5Z,8Z,11Z,14Z)) (SMP0650687)

Organism: Rattus norvegicus
Category: Metabolite Pathway / Metabolic

## Description
Cardiolipin (CL) is an important component of the inner mitochondrial membrane where it constitutes about 20% of the total lipid composition. It is essential for the optimal function of numerous enzymes that are involved in mitochondrial energy metabolism (Wikipedia). Cardiolipin biosynthesis occurs mainly in the mitochondria, but there also exists an alternative synthesis route for CDP-diacylglycerol that takes place in the endoplasmic reticulum. This second route may supplement this pathway. All membrane-localized enzymes are coloured dark green in the image. First, dihydroxyacetone phosphate (or glycerone phosphate) from glycolysis is used by the cytosolic enzyme glycerol-3-phosphate dehydrogenase [NAD(+)] to synthesize sn-glycerol 3-phosphate. Second, the mitochondrial outer membrane enzyme glycerol-3-phosphate acyltransferase esterifies an acyl-group to the sn-1 position of sn-glycerol 3-phosphate to form 1-acyl-sn-glycerol 3-phosphate (lysophosphatidic acid or LPA). Third, the enzyme 1-acyl-sn-glycerol-3-phosphate acyltransferase converts LPA into phosphatidic acid (PA or 1,2-diacyl-sn-glycerol 3-phosphate) by esterifying an acyl-group to the sn-2 position of the glycerol backbone. PA is then transferred to the inner mitochondrial membrane to continue cardiolipin synthesis. Fourth, magnesium-dependent phosphatidate cytidylyltransferase catalyzes the conversion of PA into CDP-diacylglycerol. Fifth, CDP-diacylglycerol--glycerol-3-phosphate 3-phosphatidyltransferase synthesizes phosphatidylglycerophosphate (PGP). Sixth, phosphatidylglycerophosphatase and protein-tyrosine phosphatase dephosphorylates PGP to form phosphatidylglycerol (PG). Last, cardiolipin synthase catalyzes the synthesis of cardiolipin by transferring a phosphatidyl group from a second CDP-diacylglycerol to PG. It requires a divalent metal cation cofactor.

## References
PMID 15057822, PMID 22673903, PMID 15489334, PMID 15632090